One subsystem of Path2Models BMID000000141172, a genome-scale metabolic model of Bacillus cereus (strain AH187): 21 reactions and 36 genes.
The model assigns no subsystems; reactions are grouped by the KEGG pathway of their KEGG reaction, so a group may be only a fragment of its pathway. Arrows are two-way because the pipeline did not curate directions.

reaction | equation | compartment | EC | gene rule | PMID
protoheme IX farnesyltransferase | H2O + heme b + Farnesyl diphosphate <-> diphosphate(3-) + ferroheme o | intracellular | 2.5.1.- | BCAH187_A4063 or MetaCyc_GHXM_4002_MONOMER | -
R07412 | ferroheme o <-> heme a | intracellular | - | BCAH187_A4064 | -
L-glutamate:tRNA(Glu) ligase (AMP-forming) | ATP + L-glutamate + tRNA(Glu) <-> diphosphate(3-) + AMP + L-glutamyl-tRNA(Glu) | intracellular | 6.1.1.17, 6.1.1.24 | BCAH187_A0118 or MetaCyc_GHXM_113_MONOMER | -
L-glutamate-semialdehyde: NADP+ oxidoreductase(L-glutamyl-tRNA(Glu)-forming) | H(+) + NADPH + L-glutamyl-tRNA(Glu) <-> (S)-4-amino-5-oxopentanoic acid zwitterion + NADP(+) + tRNA(Glu) | intracellular | 1.2.1.70 | BCAH187_A4602 or MetaCyc_GHXM_4534_MONOMER | -
(S)-4-Amino-5-oxopentanoate 4,5-aminomutase | 5-aminolevulinate <-> (S)-4-amino-5-oxopentanoic acid zwitterion | intracellular | 5.4.3.8 | BCAH187_A0587 or BCAH187_A4597 or MetaCyc_GHXM_562_MONOMER or MetaCyc_GHXM_4529_MONOMER | -
protoheme ferro-lyase (protoporphyrin-forming) | 2 H(+) + heme b <-> Fe(2+) + Protoporphyrin | intracellular | 4.99.1.1 | BCAH187_A1231 or BCAH187_A1311 or MetaCyc_GHXM_1195_MONOMER or MetaCyc_GHXM_1275_MONOMER | -
Fe(II):oxygen oxidoreductase | 4 H(+) + 4 Fe(2+) + dioxygen <-> 4 Fe(3+) + 2 H2O | intracellular | 1.16.3.1 | BCAH187_A5211 | -
S-Adenosyl-L-methionine:uroporphyrin-III C-methyltransferase | H(+) + 2 H(+) + siroheme <-> Fe(2+) + sirohydrochlorin | intracellular | 4.99.1.4 | BCAH187_A1589 or BCAH187_A2289 or MetaCyc_GHXM_1548_MONOMER | -
S-Adenosyl-L-methionine:uroporphyrin-III C-methyltransferase | H(+) + NADH(2-) + sirohydrochlorin <-> NAD(+) + dihydrosirohydrochlorin | intracellular | 1.3.1.76, 2.1.1.107 | BCAH187_A1589 or BCAH187_A2289 | -
S-adenosyl-L-methionine:uroporphyrin-III C-methyltransferase | H(+) + 2 S-adenosyl-L-homocysteine + dihydrosirohydrochlorin <-> 2 S-adenosyl-L-methionine + uroporphyrinogen III(8-) | intracellular | 2.1.1.107 | BCAH187_A1587 or BCAH187_A2291 | -
coproporphyrinogen-III:S-adenosyl-L-methionine oxidoreductase(decarboxylating) | 2 CO(2) + 2 5'-deoxyadenosine + protoporphyrinogen(2-) + 2 L-methionine zwitterion <-> 2 S-adenosyl-L-methionine + coproporphyrinogen III(4-) | intracellular | 1.3.99.22 | BCAH187_A1051 or BCAH187_A4450 or MetaCyc_GHXM_1015_MONOMER or MetaCyc_GHXM_4383_MONOMER | -
Uroporphyrinogen-III carboxy-lyase | 4 H(+) + uroporphyrinogen III(8-) <-> 4 CO(2) + coproporphyrinogen III(4-) | intracellular | 4.1.1.37 | BCAH187_A1230 or MetaCyc_GHXM_1194_MONOMER | -
Uroporphyrinogen I carboxy-lyase | 4 H(+) + uroporphyrinogen I <-> 4 CO(2) + coproporphyrinogen I | intracellular | 4.1.1.37 | BCAH187_A1230 or MetaCyc_GHXM_1194_MONOMER | -
Coproporphyrinogen:oxygen oxidoreductase(decarboxylating) | 2 H(+) + dioxygen + coproporphyrinogen III(4-) <-> 2 CO(2) + 2 H2O + protoporphyrinogen(2-) | intracellular | 1.3.3.3 | BCAH187_A1051 or BCAH187_A4450 or MetaCyc_GHXM_1015_MONOMER or MetaCyc_GHXM_4383_MONOMER | -
protoporphyrinogen-IX:oxygen oxidoreductase | 3 hydrogen peroxide + Protoporphyrin <-> protoporphyrinogen(2-) + 3 dioxygen | intracellular | 1.3.3.4 | BCAH187_A1232 or BCAH187_A2517 or MetaCyc_GHXM_1196_MONOMER or MetaCyc_GHXM_2469_MONOMER | -
protoporphyrinogen IX:menaquinone oxidoreductase | Protoporphyrin + 3 Menaquinol <-> protoporphyrinogen(2-) + 3 Menaquinone | intracellular | 1.3.5.3 | BCAH187_A1232 or BCAH187_A2517 | -
Hydroxymethylbilane hydro-lyase(cyclizing) | H2O + uroporphyrinogen III(8-) <-> preuroporphyrinogen(8-) | intracellular | 4.2.1.75 | BCAH187_A2291 or BCAH187_A4599 | -
porphobilinogen:(4-[2-carboxyethyl]-3-[carboxymethyl]pyrrol-2-yl)methyltransferase (hydrolysing) | H2O + 4 porphobilinogen(1-) <-> 4 NH4(+) + preuroporphyrinogen(8-) | intracellular | 2.5.1.61, 4.2.1.24, 4.3.1.8 | BCAH187_A4600 | -
5-aminolevulinate hydro-lyase (adding 5-aminolevulinate and cyclizing; porphobilinogen-forming) | H(+) + 2 H2O + porphobilinogen(1-) <-> 2 5-aminolevulinate | intracellular | 4.2.1.24 | BCAH187_A4598 or MetaCyc_GHXM_4530_MONOMER | -
ATP:cob(I)alamin Co-beta-adenosyltransferase | H(+) + ATP + cob(I)alamin <-> triphosphate(4-) + adenosylcobalamin | intracellular | 2.5.1.17 | MetaCyc_GHXM_1598_MONOMER | -
ATP:cobinamide Cobeta-adenosyltransferase | H(+) + cob(I)inamide + ATP <-> triphosphate(4-) + adenosylcobinamide | intracellular | 2.5.1.17 | MetaCyc_GHXM_1598_MONOMER | -

Subsystem: Porphyrin and chlorophyll metabolism